A KEGG organism pathway
Organism: Yersinia enterocolitica 2516-87 (Prokaryotes > Bacteria > Enterobacteria > Yersinia)
Derived from the reference map by orthology, which does not show that the pathway is active here.

## Reactions
L-Leucine <=> 4-Methyl-2-oxopentanoate. L-Leucine + 2-Oxoglutarate <=> 4-Methyl-2-oxopentanoate + L-Glutamate (R01090, EC 2.6.1.42). Catalysed by branched-chain amino acid aminotransferase: ilvE (CH48_1837).
Enzyme N6-(dihydrolipoyl)lysine => Enzyme N6-(lipoyl)lysine. Enzyme N6-(dihydrolipoyl)lysine + NAD+ <=> Enzyme N6-(lipoyl)lysine + NADH + H+ (R07618, EC 1.8.1.4). Catalysed by dihydrolipoyl dehydrogenase: lpdA (CH48_906), CH48_1810.
(R)-Methylmalonyl-CoA <=> Succinyl-CoA (R00833, EC 5.4.99.2). Catalysed by methylmalonyl-CoA mutase: CH48_3603.
2-Methylbut-2-enoyl-CoA => (2S,3S)-3-Hydroxy-2-methylbutanoyl-CoA. (2S,3S)-3-Hydroxy-2-methylbutanoyl-CoA <=> 2-Methylbut-2-enoyl-CoA + H2O (R04204, EC 4.2.1.17). Catalysed by 3-hydroxyacyl-CoA dehydrogenase / enoyl-CoA hydratase / 3-hydroxybutyryl-CoA epimerase: fadJ (CH48_379); 3-hydroxyacyl-CoA dehydrogenase / enoyl-CoA hydratase / 3-hydroxybutyryl-CoA epimerase / enoyl-CoA isomerase: fadB (CH48_1966).
(2S,3S)-3-Hydroxy-2-methylbutanoyl-CoA <=> 2-Methylacetoacetyl-CoA. (2S,3S)-3-Hydroxy-2-methylbutanoyl-CoA + NAD+ <=> 2-Methylacetoacetyl-CoA + NADH + H+ (R04203, EC 1.1.1.35). Catalysed by 3-hydroxyacyl-CoA dehydrogenase / enoyl-CoA hydratase / 3-hydroxybutyryl-CoA epimerase: fadJ; 3-hydroxyacyl-CoA dehydrogenase / enoyl-CoA hydratase / 3-hydroxybutyryl-CoA epimerase / enoyl-CoA isomerase: fadB.
2-Methylacetoacetyl-CoA => Propanoyl-CoA + Acetyl-CoA. Propanoyl-CoA + Acetyl-CoA <=> CoA + 2-Methylacetoacetyl-CoA (R00927, EC 2.3.1.16). Catalysed by acetyl-CoA acyltransferase: fadA (CH48_1965), fadI (CH48_380).
Acetyl-CoA <=> Acetoacetyl-CoA. 2 Acetyl-CoA <=> CoA + Acetoacetyl-CoA (R00238, EC 2.3.1.16). Catalysed by acetyl-CoA acyltransferase: fadA, fadI.
2-Methylprop-2-enoyl-CoA => (S)-3-Hydroxyisobutyryl-CoA. 2-Methylprop-2-enoyl-CoA + H2O <=> (S)-3-Hydroxyisobutyryl-CoA (R04224, EC 4.2.1.17). Catalysed by 3-hydroxyacyl-CoA dehydrogenase / enoyl-CoA hydratase / 3-hydroxybutyryl-CoA epimerase: fadJ; 3-hydroxyacyl-CoA dehydrogenase / enoyl-CoA hydratase / 3-hydroxybutyryl-CoA epimerase / enoyl-CoA isomerase: fadB.
3-Methylcrotonyl-CoA <=> 3-Hydroxyisovaleryl-CoA. 3-Hydroxyisovaleryl-CoA <=> 3-Methylcrotonyl-CoA + H2O (R04137, EC 4.2.1.17). Catalysed by 3-hydroxyacyl-CoA dehydrogenase / enoyl-CoA hydratase / 3-hydroxybutyryl-CoA epimerase: fadJ; 3-hydroxyacyl-CoA dehydrogenase / enoyl-CoA hydratase / 3-hydroxybutyryl-CoA epimerase / enoyl-CoA isomerase: fadB.
L-Valine <=> 3-Methyl-2-oxobutanoic acid. L-Valine + 2-Oxoglutarate <=> 3-Methyl-2-oxobutanoic acid + L-Glutamate (R01214, EC 2.6.1.42). Catalysed by branched-chain amino acid aminotransferase: ilvE.
2-Methyl-3-oxopropanoate => Propanoyl-CoA. 2-Methyl-3-oxopropanoate + CoA + NAD+ <=> Propanoyl-CoA + CO2 + NADH + H+ (R00922, EC 1.2.1.27). Catalysed by malonate-semialdehyde dehydrogenase (acetylating) / methylmalonate-semialdehyde dehydrogenase: mmsA (CH48_1482).
L-Isoleucine <=> (S)-3-Methyl-2-oxopentanoic acid. L-Isoleucine + 2-Oxoglutarate <=> (S)-3-Methyl-2-oxopentanoic acid + L-Glutamate (R02199, EC 2.6.1.42). Catalysed by branched-chain amino acid aminotransferase: ilvE.

## Compounds on the reference map, across all species
Acetyl-CoA; Thiamin diphosphate; Succinyl-CoA; Propanoyl-CoA; L-Leucine; 3-Methyl-2-oxobutanoic acid; Acetoacetate; L-Valine; 4-Methyl-2-oxopentanoate; Acetoacetyl-CoA; 2-Methyl-3-oxopropanoate; (S)-3-Hydroxy-3-methylglutaryl-CoA; L-Isoleucine; 2-Methylpropanoyl-CoA; (S)-3-Methyl-2-oxopentanoic acid; (S)-Methylmalonyl-CoA; (R)-3-Amino-2-methylpropanoate; (R)-Methylmalonyl-CoA; Methylmalonate; 3-Methylbutanoyl-CoA; 3-Methylcrotonyl-CoA; 3-Methylglutaconyl-CoA; L-3-Aminoisobutanoate; 2-Methylacetoacetyl-CoA; 2-Methylbut-2-enoyl-CoA; 2-Methylprop-2-enoyl-CoA; (2S,3S)-3-Hydroxy-2-methylbutanoyl-CoA; Branched chain fatty acid; 3-Hydroxyisovaleryl-CoA; (S)-3-Hydroxyisobutyryl-CoA; (S)-3-Hydroxyisobutyrate; (S)-Methylmalonate semialdehyde; Enzyme N6-(lipoyl)lysine; Enzyme N6-(dihydrolipoyl)lysine; 3-Methyl-1-hydroxybutyl-ThPP; [Dihydrolipoyllysine-residue (2-methylpropanoyl)transferase] S-(3-methylbutanoyl)dihydrolipoyllysine; 2-Methyl-1-hydroxypropyl-ThPP; [Dihydrolipoyllysine-residue (2-methylpropanoyl)transferase] S-(2-methylpropanoyl)dihydrolipoyllysine; 2-Methyl-1-hydroxybutyl-ThPP; [Dihydrolipoyllysine-residue (2-methylpropanoyl)transferase] S-(2-methylbutanoyl)dihydrolipoyllysine; (S)-2-Methylbutanoyl-CoA; 3-Hydroxyisovalerate

Name of this pathway: Valine, leucine and isoleucine degradation - Yersinia enterocolitica 2516-87
KEGG pathway yet00280
Class: Metabolism > Amino acid metabolism

## Related pathways
Citrate cycle (TCA cycle); Pyrimidine metabolism; Valine, leucine and isoleucine biosynthesis; Propanoate metabolism; Terpenoid backbone biosynthesis
